A KEGG organism pathway
Organism: Acanthopagrus latus (yellowfin seabream) (Eukaryotes > Animals > Fishes > other Teleostei) (part 6 of 13)
The steps and any description are KEGG's general ones. This genome's genes are matched to them by orthology.

[Reaction sequence 93 (genes listed for only part of it)]
3. (GlcN)1 (Ino-P)1 <=> (GlcN)1 (Ino(acyl)-P)1. Reaction R05918. No gene is listed for this step.
4. (GlcN)1 (Ino(acyl)-P)1 <=> (GlcN)1 (Ino(acyl)-P)1 (Man)1. Dolichyl phosphate D-mannose + G00145 <=> Dolichyl phosphate + G00146 (R05919, EC 2.4.1.-). Catalysed by GPI mannosyltransferase 1 subunit M: pigm (119009149); GPI mannosyltransferase 1 subunit X: pigx (119028138).
5. (GlcN)1 (Ino(acyl)-P)1 (Man)1 <=> (GlcN)1 (Ino(acyl)-P)1 (Man)2. G00146 + Dolichyl phosphate D-mannose <=> G13128 + Dolichyl phosphate (R12350, EC 2.4.1.-). Catalysed by GPI mannosyltransferase 2: pigv (119006594).
6. (GlcN)1 (Ino(acyl)-P)1 (Man)2 <=> (GlcN)1 (Ino(acyl)-P)1 (Man)2 (EtN)1 (P)1. G13128 + Phosphatidylethanolamine <=> G00148 + 1,2-Diacyl-sn-glycerol (R12351, EC 2.7.-.-). Catalysed by GPI ethanolamine phosphate transferase 1: pign (119008251).
7. (GlcN)1 (Ino(acyl)-P)1 (Man)2 (EtN)1 (P)1 <=> (GlcN)1 (Ino(acyl)-P)1 (Man)3 (EtN)1 (P)1. Dolichyl phosphate D-mannose + G00148 <=> Dolichyl phosphate + G00149 (R05922, EC 2.4.1.-). Catalysed by GPI mannosyltransferase 3: pigb (119017598).
8. (GlcN)1 (Ino(acyl)-P)1 (Man)3 (EtN)1 (P)1 <=> (GlcN)1 (Ino(acyl)-P)1 (Man)3 (EtN)2 (P)2. Phosphatidylethanolamine + G00149 <=> 1,2-Diacyl-sn-glycerol + G13044 (R08107, EC 2.7.-.-). Catalysed by GPI ethanolamine phosphate transferase 2/3 subunit F: pigf (119010278); GPI ethanolamine phosphate transferase 3 subunit O: pigo (119030285).
9. (GlcN)1 (Ino(acyl)-P)1 (Man)3 (EtN)2 (P)2 <=> (GlcN)1 (Ino(acyl)-P)1 (Man)3 (EtN)3 (P)3. Phosphatidylethanolamine + G13044 <=> 1,2-Diacyl-sn-glycerol + G13152 (R12702, EC 2.7.-.-). Catalysed by GPI ethanolamine phosphate transferase 2/3 subunit F: pigf; ethanolamine phosphate transferase 2 subunit G: pigg (119007513).

[Reaction sequence 94]
1. L-Glutamine <=> Carbamoyl phosphate. 2 ATP + L-Glutamine + HCO3- + H2O <=> 2 ADP + Orthophosphate + L-Glutamate + Carbamoyl phosphate (R00575, EC 6.3.5.5). Catalysed by carbamoyl-phosphate synthase / aspartate carbamoyltransferase / dihydroorotase: cad (119012526).
2. Carbamoyl phosphate <=> N-Carbamoyl-L-aspartate. Carbamoyl phosphate + L-Aspartate <=> Orthophosphate + N-Carbamoyl-L-aspartate (R01397, EC 2.1.3.2). Catalysed by carbamoyl-phosphate synthase / aspartate carbamoyltransferase / dihydroorotase: cad.
3. N-Carbamoyl-L-aspartate <=> (S)-Dihydroorotate. (S)-Dihydroorotate + H2O <=> N-Carbamoyl-L-aspartate (R01993, EC 3.5.2.3). Catalysed by carbamoyl-phosphate synthase / aspartate carbamoyltransferase / dihydroorotase: cad.
4. (S)-Dihydroorotate <=> Orotate. (S)-Dihydroorotate + Quinone <=> Orotate + Hydroquinone (R01868, EC 1.3.5.2). Catalysed by dihydroorotate dehydrogenase: dhodh (119017962).
5. Orotate + 5-Phospho-alpha-D-ribose 1-diphosphate <=> Orotidine 5'-phosphate. Orotidine 5'-phosphate + Diphosphate <=> Orotate + 5-Phospho-alpha-D-ribose 1-diphosphate (R01870, EC 2.4.2.10). Catalysed by uridine monophosphate synthetase: umps (119026340).
6. Orotidine 5'-phosphate <=> UMP. Orotidine 5'-phosphate <=> UMP + CO2 (R00965, EC 4.1.1.23). Catalysed by uridine monophosphate synthetase: umps.

[Reaction sequence 95 (genes listed for only part of it)]
1. Propanoyl-CoA <=> Propenoyl-CoA. Electron-transferring flavoprotein + Propanoyl-CoA <=> Reduced electron-transferring flavoprotein + Propenoyl-CoA (R04432, EC 1.3.8.1). Catalysed by butyryl-CoA dehydrogenase: acads. Alternatively: Propanoyl-CoA + Oxygen <=> Propenoyl-CoA + Hydrogen peroxide (R12356, EC 1.3.3.6). Catalysed by acyl-CoA oxidase: acox1, acox3.
2. Propenoyl-CoA <=> 3-Hydroxypropionyl-CoA. 3-Hydroxypropionyl-CoA <=> Propenoyl-CoA + H2O (R03045, EC 4.2.1.17). Catalysed by enoyl-CoA hydratase: echs1; enoyl-CoA hydratase / 3-hydroxyacyl-CoA dehydrogenase / 3,2-trans-enoyl-CoA isomerase: ehhadh; enoyl-CoA hydratase / long-chain 3-hydroxyacyl-CoA dehydrogenase: hadhab.
3. 3-Hydroxypropionyl-CoA <=> 3-Hydroxypropanoate. 3-Hydroxypropanoate + CoA <=> 3-Hydroxypropionyl-CoA + H2O (R03158, EC 3.1.2.4). Catalysed by 3-hydroxyisobutyryl-CoA hydrolase: hibch (119026182).
4. 3-Hydroxypropanoate <=> 3-Oxopropanoate. Reaction R01608. No gene is listed for this step.
5. 3-Oxopropanoate <=> Acetyl-CoA. 3-Oxopropanoate + CoA + NAD+ <=> Acetyl-CoA + CO2 + NADH + H+ (R00705, EC 1.2.1.18, 1.2.1.27). Catalysed by malonate-semialdehyde dehydrogenase (acetylating) / methylmalonate-semialdehyde dehydrogenase: 119012094. Alternatively: 3-Oxopropanoate + CoA + NADP+ <=> Acetyl-CoA + CO2 + NADPH + H+ (R00706, EC 1.2.1.18). Catalysed by malonate-semialdehyde dehydrogenase (acetylating) / methylmalonate-semialdehyde dehydrogenase: 119012094.

[Reaction sequence 96 (genes listed for only part of it)]
1. Acetyl-CoA <=> Acetoacetyl-CoA. Reaction R00238 (acat2, acat1, acaa2, hadhb, acaa1), as in step 28 of reaction sequence 2.
2. Acetoacetyl-CoA + Acetyl-CoA <=> (S)-3-Hydroxy-3-methylglutaryl-CoA. (S)-3-Hydroxy-3-methylglutaryl-CoA + CoA <=> Acetyl-CoA + H2O + Acetoacetyl-CoA (R01978, EC 2.3.3.10). Catalysed by hydroxymethylglutaryl-CoA synthase: hmgcs1 (119030058).
3. (S)-3-Hydroxy-3-methylglutaryl-CoA <=> (R)-Mevalonate. (R)-Mevalonate + CoA + 2 NADP+ <=> (S)-3-Hydroxy-3-methylglutaryl-CoA + 2 NADPH + 2 H+ (R02082, EC 1.1.1.34). Catalysed by hydroxymethylglutaryl-CoA reductase (NADPH): 119019401, 119029640.
4. (R)-Mevalonate <=> (R)-5-Phosphomevalonate. ATP + (R)-Mevalonate <=> ADP + (R)-5-Phosphomevalonate (R02245, EC 2.7.1.36). Catalysed by mevalonate kinase: mvk (119018958).
5. (R)-5-Phosphomevalonate <=> (R)-5-Diphosphomevalonate. Reaction R03245. No gene is listed for this step.
6. (R)-5-Diphosphomevalonate <=> Isopentenyl diphosphate. ATP + (R)-5-Diphosphomevalonate <=> ADP + Orthophosphate + Isopentenyl diphosphate + CO2 (R01121, EC 4.1.1.33). Catalysed by diphosphomevalonate decarboxylase: mvda (119018109).
7. Isopentenyl diphosphate <=> Dimethylallyl diphosphate (R01123, EC 5.3.3.2). Catalysed by isopentenyl-diphosphate Delta-isomerase: idi1 (119008294).

[Reaction sequence 97 (genes listed for only part of it)]
1. L-Glutamyl-tRNA(Glu) <=> (S)-4-Amino-5-oxopentanoate. Reaction R04109. No gene is listed for this step.
2. (S)-4-Amino-5-oxopentanoate <=> 5-Aminolevulinate. Reaction R02272. No gene is listed for this step.
3. 5-Aminolevulinate <=> Porphobilinogen. Reaction R00036 (alad), as in step 2 of reaction sequence 21.
4. Porphobilinogen <=> Hydroxymethylbilane. Reaction R00084 (119010969), as in step 3 of reaction sequence 21.
5. Hydroxymethylbilane <=> Uroporphyrinogen III. Reaction R03165 (uros), as in step 4 of reaction sequence 21.
6. Uroporphyrinogen III <=> Coproporphyrinogen III. Reaction R03197 (urod), as in step 5 of reaction sequence 21.
7. Coproporphyrinogen III <=> Coproporphyrin III. Coproporphyrinogen III + 3 Oxygen <=> Coproporphyrin III + 3 Hydrogen peroxide (R04178, EC 1.3.3.15). Catalysed by protoporphyrinogen/coproporphyrinogen III oxidase: ppox.
8. Coproporphyrin III <=> Fe-coproporphyrin III. Fe-coproporphyrin III + 2 H+ <=> Coproporphyrin III + Fe2+ (R11329, EC 4.99.1.9). Catalysed by protoporphyrin/coproporphyrin ferrochelatase: fech.
9. Fe-coproporphyrin III <=> Heme. Reaction R11522. No gene is listed for this step.

[Reaction sequence 98 (genes listed for only part of it)]
1. Pregnenolone <=> 17alpha-Hydroxypregnenolone. Reaction R03783 (119026703, cyp17a1), as in step 1 of reaction sequence 27.
2. 17alpha-Hydroxypregnenolone <=> 17alpha-Hydroxyprogesterone. 17alpha-Hydroxypregnenolone + NAD+ <=> 17alpha-Hydroxyprogesterone + NADH + H+ (R03327, EC 1.1.1.145, 5.3.3.1). Catalysed by 3beta-hydroxy-Delta5-steroid dehydrogenase / steroid Delta-isomerase: hsd3b1.
3. 17alpha-Hydroxyprogesterone <=> 5alpha-Pregnan-17alpha-ol-3,20-dione. 5alpha-Pregnan-17alpha-ol-3,20-dione + NADP+ <=> 17alpha-Hydroxyprogesterone + NADPH + H+ (R13215, EC 1.3.1.22). Catalysed by 3-oxo-5-alpha-steroid 4-dehydrogenase 1: srd5a1.
4. 5alpha-Pregnan-17alpha-ol-3,20-dione <=> 5alpha-Pregnane-3alpha,17alpha-diol-20-one. Reaction R13216 or R13217. No gene is listed for this step.
5. 5alpha-Pregnane-3alpha,17alpha-diol-20-one <=> Androsterone. 5alpha-Pregnane-3alpha,17alpha-diol-20-one + [Reduced NADPH---hemoprotein reductase] + Oxygen <=> Androsterone + Acetate + [Oxidized NADPH---hemoprotein reductase] + H2O (R13218, EC 1.14.14.32). Catalysed by steroid 17alpha-monooxygenase / 17alpha-hydroxyprogesterone deacetylase: 119026703, cyp17a1.
6. Androsterone <=> Androstan-3alpha,17beta-diol. Androsterone + NADPH + H+ <=> Androstan-3alpha,17beta-diol + NADP+ (R13219, EC 1.1.1.64). Catalysed by testosterone 17beta-dehydrogenase (NADP+): hsd17b3.
7. Androstan-3alpha,17beta-diol <=> Dihydrotestosterone. Androstan-3alpha,17beta-diol + NAD+ <=> Dihydrotestosterone + NADH + H+ (R04330, EC 1.1.1.-). Catalysed by 11-cis-retinol dehydrogenase / 3alpha-hydroxysteroid dehydrogenase: rdh5 (119021367).

[Reaction sequence 99 (genes listed for only part of it)]
1. [Protein]-L-serine + UDP-N-acetyl-D-galactosamine <=> Tn antigen. UDP-N-acetyl-D-galactosamine + [Protein]-L-serine <=> UDP + Tn antigen (R05907, EC 2.4.1.41). Catalysed by polypeptide N-acetylgalactosaminyltransferase: galnt16 (119005163), galnt1 (119005621), galnt11 (119008919), galnt17 (119012558), galnt14 (119013004), 119015639, galnt4 (119016690), galnt12 (119016890), galnt2 (119017878), galnt18b (119018727), galnt9 (119018922), galnt7 (119022388), 119022544, galnt6 (119022636), 119023865, 119023866, 119023867, 119023868, 119025075, galnt3 (119025276), 119025493, galnt13 (119026429), 119031040, 119031704, 119032422.
2. Tn antigen <=> Thomsen-Friedenreich antigen. UDP-D-galactose + Tn antigen <=> UDP + Thomsen-Friedenreich antigen (R05908, EC 2.4.1.122). Catalysed by glycoprotein-N-acetylgalactosamine 3-beta-galactosyltransferase: c1galt1lb (119020502), c1galt1la (119023446); C1GALT1-specific chaperone 1: c1galt1c1 (119007786).
3. Thomsen-Friedenreich antigen <=> (Gal)1 (GalNAc)1 (GlcNAc)1 (Ser/Thr)1. UDP-N-acetyl-D-glucosamine + Thomsen-Friedenreich antigen <=> UDP + G00025 (R05912, EC 2.4.1.102). Catalysed by beta-1,3-galactosyl-O-glycosyl-glycoprotein beta-1,6-N-acetylglucosaminyltransferase: 119019681, 119020259, 119020260; N-acetylglucosaminyltransferase 3, mucin type: gcnt3 (119025162).
4. From the product of step 1: Tn antigen <=> (GalNAc)1 (GlcNAc)1 (Ser/Thr)1. Reaction R05909. No gene is listed for this step.
5. (GalNAc)1 (GlcNAc)1 (Ser/Thr)1 <=> (GalNAc)1 (GlcNAc)2 (Ser/Thr)1. UDP-N-acetyl-D-glucosamine + G00028 <=> UDP + G00029 (R05915, EC 2.4.1.148). Catalysed by N-acetylglucosaminyltransferase 3, mucin type: gcnt3.
6. From the product of step 1: Tn antigen <=> (GalNAc)1 (GlcNAc)1 (Ser/Thr)1. UDP-N-acetyl-D-glucosamine + Tn antigen <=> UDP + G00031 (R05910, EC 2.4.1.102). Catalysed by beta-1,3-galactosyl-O-glycosyl-glycoprotein beta-1,6-N-acetylglucosaminyltransferase: 119019681, 119020259, 119020260.

[Reaction sequence 100 (genes listed for only part of it)]
1. L-Tyrosine <=> 3-(4-Hydroxyphenyl)pyruvate. L-Tyrosine + 2-Oxoglutarate <=> 3-(4-Hydroxyphenyl)pyruvate + L-Glutamate (R00734, EC 2.6.1.1, 2.6.1.5). Catalysed by tyrosine aminotransferase: tat; aspartate aminotransferase, cytoplasmic: 119019175, got1l1 (119019712), got1 (119033625); aspartate aminotransferase, mitochondrial: 119018035. Alternatively: L-Tyrosine + H2O + Oxygen <=> 3-(4-Hydroxyphenyl)pyruvate + Ammonia + Hydrogen peroxide (R00729, EC 1.4.3.2). Catalysed by L-amino-acid oxidase: il4i1 (119011603), 119026630, 119026646.
2. 3-(4-Hydroxyphenyl)pyruvate <=> Homogentisate. 3-(4-Hydroxyphenyl)pyruvate + Oxygen <=> Homogentisate + CO2 (R02521, EC 1.13.11.27). Catalysed by 4-hydroxyphenylpyruvate dioxygenase: hpdb (119019454), hpda (119031265).
3. Homogentisate <=> 4-Maleylacetoacetate. Homogentisate + Oxygen <=> 4-Maleylacetoacetate (R02519, EC 1.13.11.5). Catalysed by homogentisate 1,2-dioxygenase: hgd (119009117).
4. 4-Maleylacetoacetate <=> 4-Fumarylacetoacetate. Reaction R03181. No gene is listed for this step.
5. 4-Fumarylacetoacetate <=> Acetoacetate + Fumarate. Acetoacetate + Fumarate <=> 4-Fumarylacetoacetate + H2O (R01364, EC 3.7.1.2). Catalysed by fumarylacetoacetase: fah (119018338).

[Reaction sequence 101 (genes listed for only part of it)]
1. L-Aspartate <=> Iminoaspartate. L-Aspartate + NAD+ <=> Iminoaspartate + NADH + H+ (R07410, EC 1.4.1.21). Catalysed by aspartate dehydrogenase: aspdh (119013376). Alternatively: L-Aspartate + NADP+ <=> Iminoaspartate + NADPH + H+ (R07407, EC 1.4.1.21). Catalysed by aspartate dehydrogenase: aspdh.
2. Iminoaspartate <=> Quinolinate. Reaction R04292. No gene is listed for this step.
3. Quinolinate <=> Nicotinate D-ribonucleotide. Reaction R03348 (119022959), as in step 7 of reaction sequence 22.
4. Nicotinate D-ribonucleotide <=> Deamino-NAD+. Reaction R03005 (119011202, nmnat2, nmnat1), as in step 8 of reaction sequence 22.
5. Deamino-NAD+ <=> NAD+. Reaction R00257 (nadsyn1), as in step 9 of reaction sequence 22.

[Reaction sequence 102 (genes listed for only part of it)]
1. Betaine <=> N,N-Dimethylglycine. Reaction R13016. No gene is listed for this step.
2. N,N-Dimethylglycine <=> Sarcosine. Reaction R01565 (dmgdh), as in step 2 of reaction sequence 79.
3. Sarcosine <=> Glycine. Sarcosine + H2O + Oxygen <=> Glycine + Formaldehyde + Hydrogen peroxide (R00610, EC 1.5.3.1). Catalysed by sarcosine oxidase / L-pipecolate oxidase: pipox (119007522).
4. Glycine <=> L-Serine. Reaction R00945 (shmt1, shmt2, 119023124), as in step 1 of reaction sequence 37.
5. L-Serine <=> Pyruvate. L-Serine <=> Pyruvate + Ammonia (R00220, EC 4.3.1.17, 4.3.1.19). Catalysed by threonine dehydratase: 119033087; L-serine/L-threonine ammonia-lyase: sdsl (119004608), 119019324.

[Reaction sequence 103 (genes listed for only part of it)]
1. Octanoyl-[acp] <=> [Lipoyl-carrier protein E2]-N6-octanoyl-L-lysine. Octanoyl-[acp] + Lipoyl-carrier protein E2 <=> [Lipoyl-carrier protein E2]-N6-octanoyl-L-lysine + Acyl-carrier protein (R12427, EC 2.3.1.181). Catalysed by lipoyltransferase 1: lipt1 (119015141).
2. [Lipoyl-carrier protein E2]-N6-octanoyl-L-lysine <=> Enzyme N6-(dihydrolipoyl)lysine. [Lipoyl-carrier protein E2]-N6-octanoyl-L-lysine + [Fe-S] cluster scaffold protein carrying a [4Fe-4S]2+ cluster + 2 S-Adenosyl-L-methionine + 2 Reduced [2Fe-2S] ferredoxin + 8 H+ <=> Enzyme N6-(dihydrolipoyl)lysine + [Fe-S] cluster scaffold protein + 2 Hydrogen sulfide + 4 Fe2+ + 2 L-Methionine + 2 5'-Deoxyadenosine + 2 Oxidized [2Fe-2S] ferredoxin (R12423, EC 2.8.1.8). Catalysed by lipoyl synthase: lias (119018103).
3. From the substrate of step 1: Octanoyl-[acp] <=> [Glycine cleavage system H]-N6-octanoyl-L-lysine. Reaction R12428. No gene is listed for this step.
4. [Glycine cleavage system H]-N6-octanoyl-L-lysine <=> Dihydrolipoylprotein. [Glycine cleavage system H]-N6-octanoyl-L-lysine + [Fe-S] cluster scaffold protein carrying a [4Fe-4S]2+ cluster + 2 S-Adenosyl-L-methionine + 2 Reduced [2Fe-2S] ferredoxin + 8 H+ <=> Dihydrolipoylprotein + [Fe-S] cluster scaffold protein + 2 Hydrogen sulfide + 4 Fe2+ + 2 L-Methionine + 2 5'-Deoxyadenosine + 2 Oxidized [2Fe-2S] ferredoxin (R12424, EC 2.8.1.8). Catalysed by lipoyl synthase: lias.

[Reaction sequence 104 (genes listed for only part of it)]
1. Progesterone <=> 11-Deoxycorticosterone. Progesterone + [Reduced NADPH---hemoprotein reductase] + Oxygen <=> 11-Deoxycorticosterone + [Oxidized NADPH---hemoprotein reductase] + H2O (R02213, EC 1.14.14.16). Catalysed by steroid 21-monooxygenase: cyp21a2.
2. 11-Deoxycorticosterone <=> Corticosterone. 11-Deoxycorticosterone + 2 Reduced ferredoxin + Oxygen + 2 H+ <=> Corticosterone + 2 Oxidized ferredoxin + H2O (R03851, EC 1.14.15.4). Catalysed by steroid 11beta-monooxygenase: 119006071.
3. Corticosterone <=> 18-Hydroxycorticosterone. Reaction R03262. No gene is listed for this step.
4. 18-Hydroxycorticosterone <=> Aldosterone. Reaction R03263. No gene is listed for this step.

[Reaction sequence 105 (genes listed for only part of it)]
1. Cholic acid <=> Choloyl-CoA. Reaction R02794. No gene is listed for this step.
2. Choloyl-CoA <=> Taurocholate. Choloyl-CoA + Taurine <=> CoA + Taurocholate (R03720, EC 2.3.1.65). Catalysed by bile acid-CoA:amino acid N-acyltransferase: 119021228.
3. From the product of step 1: Choloyl-CoA <=> Glycocholate. Choloyl-CoA + Glycine <=> CoA + Glycocholate (R03718, EC 2.3.1.65). Catalysed by bile acid-CoA:amino acid N-acyltransferase: 119021228.

[Reaction sequence 106 (genes listed for only part of it)]
1. Phosphatidate <=> CDP-diacylglycerol. CTP + Phosphatidate <=> Diphosphate + CDP-diacylglycerol (R01799, EC 2.7.7.41). Catalysed by phosphatidate cytidylyltransferase: cds2 (119019537), cds1 (119019800).
2. CDP-diacylglycerol <=> Phosphatidylserine. Reaction R01800. No gene is listed for this step.
3. Phosphatidylserine <=> Phosphatidylethanolamine. Phosphatidylserine <=> Phosphatidylethanolamine + CO2 (R02055, EC 4.1.1.65). Catalysed by phosphatidylserine decarboxylase: pisd (119030575).

[Reaction sequence 107 (genes listed for only part of it)]
1. myo-Inositol <=> D-Glucuronate. myo-Inositol + Oxygen <=> D-Glucuronate + H2O (R01184, EC 1.13.99.1). Catalysed by inositol oxygenase: miox (119024055).
2. D-Glucuronate <=> D-Glucuronate 1-phosphate. ATP + D-Glucuronate <=> ADP + D-Glucuronate 1-phosphate (R01476, EC 2.7.1.43). Catalysed by glucuronokinase: 119012341.
3. D-Glucuronate 1-phosphate <=> UDP-glucuronate. Reaction R01381. No gene is listed for this step.

[Further reactions]
Obtusifoliol <=> 4alpha-Methyl-5alpha-ergosta-8,14,24(28)-trien-3beta-ol. Obtusifoliol + 3 [Reduced NADPH---hemoprotein reductase] + 3 Oxygen <=> 4alpha-Methyl-5alpha-ergosta-8,14,24(28)-trien-3beta-ol + Formate + 3 [Oxidized NADPH---hemoprotein reductase] + 4 H2O (R05731, EC 1.14.14.154). Catalysed by sterol 14alpha-demethylase: cyp51a1.
4alpha-Methyl-5alpha-ergosta-8,14,24(28)-trien-3beta-ol <=> 4alpha-Methylfecosterol. 4alpha-Methyl-5alpha-ergosta-8,14,24(28)-trien-3beta-ol + NADPH + H+ <=> 4alpha-Methylfecosterol + NADP+ (R07483, EC 1.3.1.70). Catalysed by Delta14-sterol reductase: tm7sf2.
4alpha-Methylfecosterol <=> 24-Methylenelophenol (R07484, EC 5.3.3.5). Catalysed by cholestenol Delta-isomerase: 119022100.
Delta7-Avenasterol <=> 5-Dehydroavenasterol. Delta7-Avenasterol + 2 Ferrocytochrome b5 + Oxygen + 2 H+ <=> 5-Dehydroavenasterol + 2 Ferricytochrome b5 + 2 H2O (R07486, EC 1.14.19.20). Catalysed by Delta7-sterol 5-desaturase: 119023839, 119031780.
5-Dehydroavenasterol <=> Isofucosterol (R07487, EC 1.3.1.21). Catalysed by 7-dehydrocholesterol reductase: dhcr7.
Isofucosterol <=> beta-Sitosterol. Isofucosterol + NADPH + H+ <=> beta-Sitosterol + NADP+ (R07488, EC 1.3.1.-). Catalysed by Delta24-sterol reductase: dhcr24.
Episterol <=> 5-Dehydroepisterol. Episterol + 2 Ferrocytochrome b5 + Oxygen + 2 H+ <=> 5-Dehydroepisterol + 2 Ferricytochrome b5 + 2 H2O (R07491, EC 1.14.19.20). Catalysed by Delta7-sterol 5-desaturase: 119023839, 119031780.
5-Dehydroepisterol <=> 24-Methylenecholesterol (R07492, EC 1.3.1.21). Catalysed by 7-dehydrocholesterol reductase: dhcr7.
24-Methylenecholesterol <=> Campesterol. 24-Methylenecholesterol + NADPH + H+ <=> Campesterol + NADP+ (R07493, EC 1.3.1.-). Catalysed by Delta24-sterol reductase: dhcr24.
(3S)-Citramalyl-CoA <=> Acetyl-CoA + Pyruvate (R00237, EC 4.1.3.25). Catalysed by (S)-citramalyl-CoA lyase: clybl (119026104).
OPC8-CoA <=> trans-2-Enoyl-OPC8-CoA. OPC8-CoA + FAD <=> trans-2-Enoyl-OPC8-CoA + FADH2 (R07888, EC 1.3.3.6). Catalysed by acyl-CoA oxidase: acox1, acox3.
3-Oxo-OPC8-CoA <=> OPC6-CoA. OPC6-CoA + Acetyl-CoA <=> CoA + 3-Oxo-OPC8-CoA (R07891, EC 2.3.1.16). Catalysed by acetyl-CoA acyltransferase 1: acaa1.
OPC6-CoA <=> trans-2-Enoyl-OPC6-CoA. OPC6-CoA + FAD <=> trans-2-Enoyl-OPC6-CoA + FADH2 (R07892, EC 1.3.3.6). Catalysed by acyl-CoA oxidase: acox1, acox3.
3-Oxo-OPC6-CoA <=> OPC4-CoA. OPC4-CoA + Acetyl-CoA <=> CoA + 3-Oxo-OPC6-CoA (R07895, EC 2.3.1.16). Catalysed by acetyl-CoA acyltransferase 1: acaa1.
OPC4-CoA <=> trans-2-Enoyl-OPC4-CoA. OPC4-CoA + FAD <=> trans-2-Enoyl-OPC4-CoA + FADH2 (R07896, EC 1.3.3.6). Catalysed by acyl-CoA oxidase: acox1, acox3.
3-Oxo-OPC4-CoA <=> (+)-7-Isojasmonic acid CoA. (+)-7-Isojasmonic acid CoA + Acetyl-CoA <=> CoA + 3-Oxo-OPC4-CoA (R07899, EC 2.3.1.16). Catalysed by acetyl-CoA acyltransferase 1: acaa1.
Pyruvate <=> Oxaloacetate. ATP + Pyruvate + HCO3- <=> ADP + Orthophosphate + Oxaloacetate (R00344, EC 6.4.1.1). Catalysed by pyruvate carboxylase: 119027839.
Citrate <=> Acetyl-CoA. ATP + Citrate + CoA <=> ADP + Orthophosphate + Acetyl-CoA + Oxaloacetate (R00352, EC 2.3.3.8). Catalysed by ATP citrate (pro-S)-lyase: aclyb (119009675), aclya (119014446).
(2S)-Ethylmalonyl-CoA <=> (2R)-Ethylmalonyl-CoA (R09979, EC 5.1.99.1). Catalysed by methylmalonyl-CoA/ethylmalonyl-CoA epimerase: mcee.
2-Oxoglutarate <=> L-Glutamate. L-Glutamate + NADP+ + H2O <=> 2-Oxoglutarate + Ammonia + NADPH + H+ (R00248, EC 1.4.1.3). Catalysed by glutamate dehydrogenase (NAD(P)+): glud1b (119010145), 119033473.
D-Erythrose 4-phosphate + Glycerone phosphate <=> Sedoheptulose 1,7-bisphosphate. Sedoheptulose 1,7-bisphosphate <=> Glycerone phosphate + D-Erythrose 4-phosphate (R01829, EC 4.1.2.13). Catalysed by fructose-bisphosphate aldolase, class I: aldob, aldoab, 119014402, aldocb, aldoca.
3-Methyl-2-oxobutanoic acid <=> L-Valine. L-Valine + 2-Oxoglutarate <=> 3-Methyl-2-oxobutanoic acid + L-Glutamate (R01214, EC 2.6.1.42). Catalysed by branched-chain amino acid aminotransferase: bcat2, bcat1.
(S)-3-Methyl-2-oxopentanoic acid <=> L-Isoleucine. L-Isoleucine + 2-Oxoglutarate <=> (S)-3-Methyl-2-oxopentanoic acid + L-Glutamate (R02199, EC 2.6.1.42). Catalysed by branched-chain amino acid aminotransferase: bcat2, bcat1.
D-Glycerate <=> 2-Phospho-D-glycerate. D-Glycerate + ATP <=> 2-Phospho-D-glycerate + ADP (R08572, EC 2.7.1.165). Catalysed by glycerate 2-kinase: glyctk (119021051).
L-Glutamate <=> L-Glutamyl-tRNA(Glu). tRNA(Glu) + L-Glutamate + ATP <=> L-Glutamyl-tRNA(Glu) + Diphosphate + AMP (R05578, EC 6.1.1.17). Catalysed by glutamyl-tRNA synthetase: ears2 (119017188); bifunctional glutamyl/prolyl-tRNA synthetase: eprs1 (119017862).
Malonyl-[acp] methyl ester <=> 3-Ketoglutaryl-[acp] methyl ester. Malonyl-[acp] methyl ester + Malonyl-[acyl-carrier protein] <=> 3-Ketoglutaryl-[acp] methyl ester + CO2 + Acyl-carrier protein (R10115, EC 2.3.1.179). Catalysed by 3-oxoacyl-[acyl-carrier-protein] synthase II: oxsm.
Glutaryl-[acp] methyl ester <=> 3-Ketopimeloyl-[acp] methyl ester. Glutaryl-[acp] methyl ester + Malonyl-[acyl-carrier protein] <=> 3-Ketopimeloyl-[acp] methyl ester + CO2 + Acyl-carrier protein (R10119, EC 2.3.1.179). Catalysed by 3-oxoacyl-[acyl-carrier-protein] synthase II: oxsm.
alpha-D-Sedoheptulopyranose 7-phosphate <=> 2-epi-5-epi-Valiolone. alpha-D-Sedoheptulopyranose 7-phosphate <=> 2-epi-5-epi-Valiolone + Orthophosphate (R10937, EC 4.2.3.152). Catalysed by 2-epi-5-epi-valiolone synthase: eevs (119021887).
Dodecanoyl-[acyl-carrier protein] <=> Dodecanoic acid. Dodecanoyl-[acyl-carrier protein] + H2O <=> Acyl-carrier protein + Dodecanoic acid (R04014, EC 3.1.2.21). Catalysed by medium-chain acyl-[acyl-carrier-protein] hydrolase: olah (119016758).
Uridine <=> alpha-D-Ribose 1-phosphate. Uridine + Orthophosphate <=> Uracil + alpha-D-Ribose 1-phosphate (R01876, EC 2.4.2.3). Catalysed by uridine phosphorylase: 119006159, 119006699, upp2 (119025504).
Riboflavin <=> FMN. ATP + Riboflavin <=> ADP + FMN (R00549, EC 2.7.1.26). Catalysed by riboflavin kinase: rfk (119018861).
FMN <=> FAD. ATP + FMN <=> Diphosphate + FAD (R00161, EC 2.7.7.2). Catalysed by FAD synthetase: flad1 (119006648).
5-Methoxy-2-methyl-3-(all-trans-polyprenyl)benzene-1,4-diol <=> 3-Demethylubiquinol. 5-Methoxy-2-methyl-3-(all-trans-polyprenyl)benzene-1,4-diol + Reduced acceptor + Oxygen <=> 3-Demethylubiquinol + Acceptor + H2O (R12067, EC 1.14.99.60). Catalysed by 3-demethoxyubiquinol 3-hydroxylase: coq7.
L-Cystathionine <=> L-Homocysteine. L-Cystathionine + H2O <=> L-Homocysteine + Ammonia + Pyruvate (R01286, EC 4.4.1.13). Catalysed by kynurenine---oxoglutarate transaminase / cysteine-S-conjugate beta-lyase / glutamine---phenylpyruvate transaminase: 119028582, kyat1 (119030367), 119030368.
L-Homocysteine <=> L-Methionine. 5-Methyltetrahydrofolate + L-Homocysteine <=> Tetrahydrofolate + L-Methionine (R00946, EC 2.1.1.13). Catalysed by 5-methyltetrahydrofolate--homocysteine methyltransferase: mtr (119009291).
Cob(II)yrinate a,c diamide <=> Adenosyl cobyrinate a,c diamide. 2 ATP + 2 Cob(II)yrinate a,c diamide + [Reduced NADPH---hemoprotein reductase] <=> 2 Triphosphate + 2 Adenosyl cobyrinate a,c diamide + [Oxidized NADPH---hemoprotein reductase] (R12184, EC 2.5.1.17). Catalysed by cob(I)alamin adenosyltransferase: mmab (119018960).
5-Carboxy-2-pentenoyl-CoA <=> (3S)-3-Hydroxyadipyl-CoA. 5-Carboxy-2-pentenoyl-CoA + H2O <=> (3S)-3-Hydroxyadipyl-CoA (R06942, EC 4.2.1.17). Catalysed by enoyl-CoA hydratase: echs1; enoyl-CoA hydratase / 3-hydroxyacyl-CoA dehydrogenase / 3,2-trans-enoyl-CoA isomerase: ehhadh; enoyl-CoA hydratase / long-chain 3-hydroxyacyl-CoA dehydrogenase: hadhab.
(3S)-3-Hydroxyadipyl-CoA <=> 3-Oxoadipyl-CoA. (3S)-3-Hydroxyadipyl-CoA + NAD+ <=> 3-Oxoadipyl-CoA + NADH + H+ (R06941, EC 1.1.1.35). Catalysed by 3-hydroxyacyl-CoA dehydrogenase: hadh; enoyl-CoA hydratase / 3-hydroxyacyl-CoA dehydrogenase / 3,2-trans-enoyl-CoA isomerase: ehhadh.
D-Fructose 6-phosphate <=> D-Mannose 6-phosphate. D-Mannose 6-phosphate <=> D-Fructose 6-phosphate (R00772, EC 5.3.1.8). Catalysed by mannose-6-phosphate isomerase: mpi (119024292).
L-Galactose <=> L-Galactono-1,4-lactone. L-Galactose + NAD+ <=> L-Galactono-1,4-lactone + NADH + H+ (R07675, EC 1.1.1.122). Catalysed by D-threo-aldose 1-dehydrogenase: hsd17b14 (119013282).
Oxaloacetate <=> L-Aspartate. L-Aspartate + 2-Oxoglutarate <=> Oxaloacetate + L-Glutamate (R00355, EC 2.6.1.1). Catalysed by aspartate aminotransferase, cytoplasmic: 119019175, got1l1, got1; aspartate aminotransferase, mitochondrial: 119018035.
Pyruvate <=> L-Alanine. L-Alanine + 2-Oxoglutarate <=> Pyruvate + L-Glutamate (R00258, EC 2.6.1.2). Catalysed by alanine transaminase: si:ch211-217a12.1 (119008400), gpt2l (119010528), 119010744, gpt2 (119018104).
L-Glutamate <=> N-Acetyl-L-glutamate. Acetyl-CoA + L-Glutamate <=> CoA + N-Acetyl-L-glutamate (R00259, EC 2.3.1.1). Catalysed by N-acetylglutamate synthase: nags (119014338).
7,8-Dihydroneopterin 3'-triphosphate <=> 6-Carboxy-5,6,7,8-tetrahydropterin. 7,8-Dihydroneopterin 3'-triphosphate + H2O <=> 6-Carboxy-5,6,7,8-tetrahydropterin + Acetaldehyde + Triphosphate (R09959, EC 4.1.2.50). Catalysed by 6-pyruvoyltetrahydropterin/6-carboxytetrahydropterin synthase: pts.
Acetate <=> Acetyl-CoA. ATP + Acetate + CoA <=> AMP + Diphosphate + Acetyl-CoA (R00235, EC 6.2.1.1). Catalysed by acetyl-CoA synthetase: acss2l (119011868), 119012174, acss2 (119022910), acss1 (119033014).
L-Gulonate <=> L-Gulono-1,4-lactone. L-Gulono-1,4-lactone + H2O <=> L-Gulonate (R02933, EC 3.1.1.17). Catalysed by gluconolactonase: rgn (119015004).
2-Oxo-3-hydroxy-4-phosphobutanoate <=> O-Phospho-4-hydroxy-L-threonine. O-Phospho-4-hydroxy-L-threonine + 2-Oxoglutarate <=> 2-Oxo-3-hydroxy-4-phosphobutanoate + L-Glutamate (R05085, EC 2.6.1.52). Catalysed by phosphoserine aminotransferase: psat1.
Pyridoxine phosphate <=> Pyridoxal phosphate. Pyridoxine phosphate + Oxygen <=> Hydrogen peroxide + Pyridoxal phosphate (R00278, EC 1.4.3.5). Catalysed by pyridoxamine 5'-phosphate oxidase: pnpo (119009581).
Thiamin monophosphate <=> Thiamine. Thiamin monophosphate + H2O <=> Thiamine + Orthophosphate (R02135, EC 3.1.3.1, 3.1.3.2). Catalysed by alkaline phosphatase: alp3, alpl, alpi.1, 119028796; low molecular weight phosphotyrosine protein phosphatase: acp1 (119012937).
Thiamine <=> Thiamin diphosphate. ATP + Thiamine <=> AMP + Thiamin diphosphate (R00619, EC 2.7.6.2). Catalysed by thiamine pyrophosphokinase: tpk1 (119008821).
L-Tryptophan <=> Tryptamine. L-Tryptophan <=> Tryptamine + CO2 (R00685, EC 4.1.1.105, 4.1.1.28). Catalysed by aromatic-L-amino-acid/L-tryptophan decarboxylase: ddc.
2-trans,6-trans-Farnesal <=> Farnesoic acid. 2-trans,6-trans-Farnesal + NAD+ + H2O <=> Farnesoic acid + NADH + H+ (R08146, EC 1.2.1.3). Catalysed by aldehyde dehydrogenase (NAD+): 119006796, 119011577, aldh16a1, 119030206, aldh3a2b.
L-Threonine <=> 2-Oxobutanoate. L-Threonine <=> 2-Oxobutanoate + Ammonia (R00996, EC 4.3.1.19). Catalysed by threonine dehydratase: 119033087; L-serine/L-threonine ammonia-lyase: sdsl, 119019324.
L-Cystathionine <=> L-Cysteine. L-Cystathionine + H2O <=> L-Cysteine + Ammonia + 2-Oxobutanoate (R01001, EC 4.4.1.1). Catalysed by cystathionine gamma-lyase: cth (119029063).
L-Tyrosine <=> Tyramine. L-Tyrosine <=> Tyramine + CO2 (R00736, EC 4.1.1.28). Catalysed by aromatic-L-amino-acid/L-tryptophan decarboxylase: ddc.
Ammonia <=> L-Glutamine. ATP + L-Glutamate + Ammonia <=> ADP + Orthophosphate + L-Glutamine (R00253, EC 6.3.1.2). Catalysed by glutamine synthetase: 119010970, glulb (119029174), 119029470.
(2R)-3-Sulfolactate <=> 3-Sulfopyruvate. (2R)-3-Sulfolactate + NAD+ <=> 3-Sulfopyruvate + NADH + H+ (R07136, EC 1.1.1.37). Catalysed by malate dehydrogenase: 119022614, mdh1ab; malate dehydrogenase: mdh2.
N-Acetylornithine <=> L-Ornithine. N-Acetylornithine + H2O <=> Acetate + L-Ornithine (R00669, EC 3.5.1.14). Catalysed by aminoacylase: 119021735.
L-Aspartate <=> beta-Alanine. L-Aspartate <=> beta-Alanine + CO2 (R00489, EC 4.1.1.11, 4.1.1.15). Catalysed by glutamate decarboxylase: gad2, 119010633, gad3, 119026472; sulfinoalanine decarboxylase / aspartate 1-decarboxylase: csad (119022553), 119022554.
Acetoacetate <=> (R)-3-Hydroxybutanoate. (R)-3-Hydroxybutanoate + NAD+ <=> Acetoacetate + NADH + H+ (R01361, EC 1.1.1.30). Catalysed by 3-hydroxybutyrate dehydrogenase: bdh1 (119008626).
Spermine <=> 3-Aminopropanal. Spermine + Oxygen + H2O <=> Spermidine + 3-Aminopropanal + Hydrogen peroxide (R09076, EC 1.5.3.16). Catalysed by spermine oxidase: smox (119021853).
3-Aminopropanal <=> beta-Alanine. 3-Aminopropanal + NAD+ + H2O <=> beta-Alanine + NADH + H+ (R00904, EC 1.2.1.3, 1.2.1.5). Catalysed by aldehyde dehydrogenase (NAD+): 119006796, 119011577, aldh16a1, 119030206, aldh3a2b; aldehyde dehydrogenase (NAD(P)+): aldh3b1 (119013696), aldh3b4 (119018957); aldehyde dehydrogenase family 9 member A1: aldh9a1b, aldh9a1a.1; aldehyde dehydrogenase family 7 member A1: aldh7a1.
dTDP-glucose <=> dTDP-4-oxo-6-deoxy-D-glucose. dTDP-glucose <=> dTDP-4-oxo-6-deoxy-D-glucose + H2O (R06513, EC 4.2.1.46). Catalysed by dTDP-glucose 4,6-dehydratase: 119015101.
N-Acetyl-alpha-D-galactosamine 1-phosphate <=> UDP-N-acetyl-D-galactosamine. UTP + N-Acetyl-alpha-D-galactosamine 1-phosphate <=> Diphosphate + UDP-N-acetyl-D-galactosamine (R10183, EC 2.7.7.83). Catalysed by UDP-N-acetylglucosamine/UDP-N-acetylgalactosamine diphosphorylase: uap1, uap1l1.

Name of this pathway: Metabolic pathways - Acanthopagrus latus (yellowfin seabream)
KEGG pathway alat01100
